One subsystem of blankName (saracardoso/Metabolic_Models), a genome-scale metabolic model of Homo sapiens: 169 reactions and 205 genes.

- H+ + leukotriene C4 => 5-L-gamma-glutamyl + LTD4 in the extracellular. MAR01084 (EC 2.3.2.2), encoded by GGT5 or GGT1 or GGTLC2 or GGT7 or GGT2P or GGTLC1 or GGT6. PMID 6122208. Closed in the default model.
- H2O + LTD4 => glycine + leukotriene E4 in the extracellular. MAR01085 (EC 3.4.13.19), encoded by DPEP1 or DPEP3 or DPEP2. PMID 3563417, 6293969. Closed in the default model.
- CoA + H+ + N-acetyl-LTE4 <=> acetyl-CoA + leukotriene E4 in the cytosol. MAR01088 (EC 2.3.1.-), encoded by ZDHHC6 or HHAT or LPCAT2 or NAT14 or SH3GLB1 or ZDHHC8 or PNPLA3 or NAA10 or PORCN or ZDHHC15 or PLA2G15 or ZDHHC2 or YKT6 or NAT9 or NAA40 or LPCAT3 or NAA50 or NAA60 or LPGAT1 or MBOAT7 or PLAAT2 or NAT10 or ZDHHC4 or ESCO1 or MBOAT2 or NAT8 or LIPT1 or LPCAT1 or ZDHHC7 or ZDHHC5 or ZDHHC1 or ZDHHC12 or ZDHHC3 or ZDHHC19 or NAT16 or ZDHHC16 or ESCO2 or MBOAT1 or LCLAT1 or NAA20 or ZDHHC24 or ZDHHC14 or ZDHHC21 or LPCAT4 or ZDHHC13 or ZDHHC22 or MBOAT4 or ZDHHC20 or DGAT2L6 or ZDHHC23 or SATL1 or ZDHHC17 or ZDHHC9 or ZDHHC11 or GLYATL3 or ZDHHC18 or ZDHHC11B or NAA80. PMID 9870464, 9755286, 10833489, 9526099.
- H+ + leukotriene E4 => 11-trans-LTE4 in the cytosol. MAR01087, no gene assigned.
- CoA + H+ + N-acetyl-LTE4 <=> acetyl-CoA + leukotriene E4 in the nucleus. MAR01091 (EC 2.3.1.-), encoded by ZDHHC6 or HHAT or LPCAT2 or NAT14 or SH3GLB1 or ZDHHC8 or PNPLA3 or NAA10 or PORCN or ZDHHC15 or PLA2G15 or ZDHHC2 or YKT6 or NAT9 or NAA40 or LPCAT3 or NAA50 or NAA60 or LPGAT1 or MBOAT7 or PLAAT2 or NAT10 or ZDHHC4 or ESCO1 or MBOAT2 or NAT8 or LIPT1 or LPCAT1 or ZDHHC7 or ZDHHC5 or ZDHHC1 or ZDHHC12 or ZDHHC3 or ZDHHC19 or NAT16 or ZDHHC16 or ESCO2 or MBOAT1 or LCLAT1 or NAA20 or ZDHHC24 or ZDHHC14 or ZDHHC21 or LPCAT4 or ZDHHC13 or ZDHHC22 or MBOAT4 or ZDHHC20 or DGAT2L6 or ZDHHC23 or SATL1 or ZDHHC17 or ZDHHC9 or ZDHHC11 or GLYATL3 or ZDHHC18 or ZDHHC11B or NAA80. PMID 9870464, 9755286, 10833489, 9526099.
- 5,6-epoxytetraene + H2O + NADP+ <=> H+ + leukotriene A4 + NADPH + O2 in the cytosol. MAR01093 (EC 1.13.11.31, 1.13.11.34), encoded by ALOX5 or ALOX12. PMID 10224163, 9870464, 11323741.
- H2O + leukotriene A4 => leukotriene B4 in the cytosol. MAR01080 (EC 3.3.2.6, 3.4.11.6), encoded by LTA4H or RNPEP. PMID 6490615, 2995393.
- leukotriene B4 + NAD+ => 12-keto-LTB4 + H+ + NADH in the cytosol. MAR01100 (EC 1.1.1.184), encoded by DHRS4 or CBR1 or CBR3. PMID 9862787, 11368003, 9799565.
- 12-keto-LTB4 + H+ + NADPH + O2 => 12-oxo-20-hydroxy-LTB4 + H2O + NADP+ in the cytosol. MAR01107 (EC 1.14.13.30), encoded by CYP4F11 or CYP4F22 or CYP4F2 or CYP4F8 or CYP4F3. PMID 9799565, 9862787, 11368003.
- 12-oxo-20-hydroxy-LTB4 + H+ + NADPH + O2 => 12-oxo-20-dihydroxy-LTB4 + H2O + NADP+ in the cytosol. MAR01109 (EC 1.14.13.30), encoded by CYP4F11 or CYP4F22 or CYP4F2 or CYP4F8 or CYP4F3. PMID 9799565, 9862787, 11368003.
- 12-oxo-20-dihydroxy-LTB4 + H+ + NADPH + O2 => 12-oxo-20-trihydroxy-LTB4 + H2O + NADP+ in the cytosol. MAR01111 (EC 1.14.13.30), encoded by CYP4F11 or CYP4F22 or CYP4F2 or CYP4F8 or CYP4F3. PMID 9799565, 9862787, 11368003.
- 12-oxo-20-carboxy-LTB4 + H+ + H2O <=> 12-oxo-20-trihydroxy-LTB4 in the cytosol. MAR01114, no gene assigned. PMID 9799565, 9862787, 11368003.
- 12,20-dioxo-LTB4 + H2O <=> 12-oxo-20-dihydroxy-LTB4 in the cytosol. MAR01113, no gene assigned. PMID 9799565, 9862787, 11368003.
- 12-keto-LTB4 + GSH <=> 12-oxo-c-LTB3 in the cytosol. MAR01119 (EC 2.5.1.18), encoded by MGST1 or GSTO2 or GSTP1 or MGST2 or GSTT2 or GSTZ1 or GSTT2B or GSTM1 or GSTM5 or GSTM3 or MGST3 or PTGES or GSTO1 or HPGDS or GSTM4 or GSTA4 or GSTA3 or GSTA5 or GSTK1 or GSTM2 or GSTA1 or GSTA2. PMID 8244977.
- 10,11-dihydro-12R-hydroxy-LTC4 + NADP+ <=> 12-oxo-c-LTB3 + H+ + NADPH in the cytosol. MAR01123 (EC 1.1.1.184), encoded by DHRS4 or CBR1 or CBR3. PMID 8244977.
- 12-keto-LTB4 + H+ + NADH => 10,11-dihydro-12-oxo-LTB4 + NAD+ in the cytosol. MAR01228 (EC 1.3.1.-), encoded by PTGR1 or HSD17B12 or TECRL. PMID 9862787, 8244977.
- 10,11-dihydro-12-oxo-LTB4 + H+ + NADPH => 10,11-dihydro-LTB4 + NADP+ in the cytosol. MAR01231 (EC 1.1.1.184), encoded by DHRS4 or CBR1 or CBR3. PMID 9862787, 8244977.
- 10,11-dihydro-LTB4 + H+ + NADPH + O2 => 20-OH-10,11-dihydro-LTB4 + H2O + NADP+ in the cytosol. MAR01234 (EC 1.14.13.30), encoded by CYP4F11 or CYP4F22 or CYP4F2 or CYP4F8 or CYP4F3. PMID 9862787, 8244977. Closed in the default model.
- 20-OH-10,11-dihydro-LTB4 + H+ + NADPH + O2 => 10,11-dihydro-20-dihydroxy-LTB4 + H2O + NADP+ in the cytosol. MAR01236 (EC 1.14.13.30), encoded by CYP4F11 or CYP4F22 or CYP4F2 or CYP4F8 or CYP4F3. PMID 9862787, 8244977.
- 10,11-dihydro-20-dihydroxy-LTB4 + H+ + NADPH + O2 => 10,11-dihydro-20-trihydroxy-LTB4 + H2O + NADP+ in the cytosol. MAR01238 (EC 1.14.13.30), encoded by CYP4F11 or CYP4F22 or CYP4F2 or CYP4F8 or CYP4F3. PMID 9862787, 8244977.
- 10,11-dihydro-20-trihydroxy-LTB4 <=> 20-COOH-10,11-dihydro-LTB4 + H+ + H2O in the cytosol. MAR01241, no gene assigned.
- 20-COOH-10,11-dihydro-LTB4 + NADP+ => 20-COOH-LTB4 + H+ + NADPH in the cytosol. MAR01244 (EC 1.1.1.184), encoded by DHRS4 or CBR1 or CBR3. PMID 9862787, 8847485.
- 20-COOH-LTB4 + 2 H+ + NADH <=> 20-oxo-LTB4 + H2O + NAD+ in the cytosol. MAR01132 (EC 1.2.1.3), encoded by ALDH3A2 or ALDH2 or ALDH1B1 or ALDH9A1 or ALDH7A1. PMID 9799565, 9862787, 11368003.
- 20-OH-LTB4 + NAD+ <=> 20-oxo-LTB4 + H+ + NADH in the cytosol. MAR01129 (EC 1.1.1.1), encoded by ADHFE1 or ADH6 or ADH1A or ADH7 or ADH1B or ADH5 or ADH4 or ADH1C. PMID 9862787, 11368003, 9799565.
- 20-COOH-LTB4 + ATP + CoA => 20-CoA-20-oxo-LTB4 + AMP + PPi in the cytosol. MAR01248 (EC 6.2.1.3), encoded by ACSL4 or ACSBG1 or ACSL3 or ACSBG2 or SLC27A2 or ACSL1 or ACSL6 or ACSL5 or MEIKIN. PMID 9784915. Closed in the default model.
- 10,11-dihydro-LTB4-CoA + AMP + PPi <=> 10,11-dihydro-LTB4 + ATP + CoA in the cytosol. MAR01263 (EC 6.2.1.3), encoded by ACSL4 or ACSBG1 or ACSL3 or ACSBG2 or SLC27A2 or ACSL1 or ACSL6 or ACSL5 or MEIKIN. PMID 9784915.
- 10,11-dihydro-12-epi-LTB4 + NADP+ <=> 10,11-dihydro-12-oxo-LTB4 + H+ + NADPH in the cytosol. MAR01280 (EC 1.1.1.184), encoded by DHRS4 or CBR1 or CBR3.
- H+ + leukotriene B4 + NADPH + O2 => 20-OH-LTB4 + H2O + NADP+ in the cytosol. MAR01126 (EC 1.14.13.30), encoded by CYP4F11 or CYP4F22 or CYP4F2 or CYP4F8 or CYP4F3.
- 20-OH-LTB4 + H+ + NADPH + O2 => 20-dihydroxy-LTB4 + H2O + NADP+ in the cytosol. MAR01137 (EC 1.14.13.30), encoded by CYP4F11 or CYP4F22 or CYP4F2 or CYP4F8 or CYP4F3. PMID 9799565, 9862787, 11368003.
- 20-dihydroxy-LTB4 + H+ + NADPH + O2 => 20-trihydroxy-LTB4 + H2O + NADP+ in the cytosol. MAR01139 (EC 1.14.13.30), encoded by CYP4F11 or CYP4F22 or CYP4F2 or CYP4F8 or CYP4F3. PMID 9799565, 9862787, 11368003.
- GSH + leukotriene A4 => leukotriene C4 in the cytosol. MAR01081 (EC 4.4.1.20), encoded by LTC4S. PMID 8052639, 7937884.
- H2O + leukotriene C4 => glutamate + LTD4 in the cytosol. MAR04796 (EC 2.3.2.2), encoded by GGT5 or GGT1 or GGTLC2 or GGT7 or GGT2P or GGT6 or GGTLC3. PMID 1968061. Closed in the default model.
- H2O + leukotriene A4 => 12-epi-LTB4 in the cytosol. MAR01092, no gene assigned.
- H+ + leukotriene A4 + NADPH + O2 => 5,6-epoxytetraene + H2O + NADP+ in the nucleus. MAR01096 (EC 1.13.11.31, 1.13.11.34), encoded by ALOX5 or ALOX12. PMID 10224163, 9870464, 11323741.
- 13,14-dihydro-15-oxo-lipoxin A4 + NADP+ <=> 15-oxo-lipoxin A4 + H+ + NADPH in the cytosol. MAR01098 (EC 1.1.1.-), encoded by HSD17B14 or HSD3B7 or DHRS2 or HTATIP2 or RDH10 or MDH1B or RDH12 or CBR4 or CTBP1 or RDH13 or BDH2 or HSD11B1L or SDR9C7 or SDR16C5 or HSD11B2 or SDR42E2 or SDR42E1 or WWOX or AKR1C1 or ADH5 or AKR1B10 or HSD17B11 or AKR1C4 or HSD17B8 or AKR1B15 or RDH14. PMID 10837478.
- 15-oxo-lipoxin A4 + H+ + NADH <=> lipoxin A4 + NAD+ in the cytosol. MAR01097 (EC 1.1.1.141), encoded by HPGD.
- 13,14-dihydro-15-oxo-lipoxin A4 + H+ + NADPH <=> 13,14-dihydro-lipoxin A4 + NADP+ in the cytosol. MAR01099 (EC 1.1.1.141), encoded by HPGD.
- leukotriene B4 + NAD+ => 12-keto-LTB4 + H+ + NADH in the mitochondria. MAR01101 (EC 1.1.1.184), encoded by DHRS4 or CBR1 or CBR3. PMID 9862787, 11368003, 9799565.
- 12-keto-LTB4 + GSH <=> 12-oxo-c-LTB3 in the mitochondria. MAR01120 (EC 2.5.1.18), encoded by MGST1 or GSTO2 or GSTP1 or MGST2 or GSTT2 or GSTZ1 or GSTT2B or GSTM1 or GSTM5 or GSTM3 or MGST3 or PTGES or GSTO1 or HPGDS or GSTM4 or GSTA4 or GSTA3 or GSTA5 or GSTK1 or GSTM2 or GSTA1 or GSTA2. PMID 8244977.
- 10,11-dihydro-12R-hydroxy-LTC4 + NADP+ <=> 12-oxo-c-LTB3 + H+ + NADPH in the mitochondria. MAR01124 (EC 1.1.1.184), encoded by DHRS4 or CBR1 or CBR3. PMID 8244977.
- 12-keto-LTB4 + H+ + NADH => 10,11-dihydro-12-oxo-LTB4 + NAD+ in the mitochondria. MAR01229 (EC 1.3.1.-), encoded by PTGR1 or HSD17B12 or TECRL. PMID 9862787, 8244977. Closed in the default model.
- 10,11-dihydro-12-oxo-LTB4 + H+ + NADPH => 10,11-dihydro-LTB4 + NADP+ in the mitochondria. MAR01232 (EC 1.1.1.184), encoded by DHRS4 or CBR1 or CBR3. PMID 9862787, 8244977.
- 10,11-dihydro-LTB4-CoA + AMP + PPi <=> 10,11-dihydro-LTB4 + ATP + CoA in the mitochondria. MAR01264 (EC 6.2.1.3), encoded by ACSL4 or ACSBG1 or ACSL3 or ACSBG2 or SLC27A2 or ACSL1 or ACSL6 or ACSL5 or MEIKIN. PMID 9784915.
- 10,11-dihydro-12-epi-LTB4 + NADP+ <=> 10,11-dihydro-12-oxo-LTB4 + H+ + NADPH in the mitochondria. MAR01281 (EC 1.1.1.184), encoded by DHRS4 or CBR1 or CBR3.
- leukotriene B4 + NADP+ => 12-keto-LTB4 + H+ + NADPH in the mitochondria. MAR01102 (EC 1.1.1.184), encoded by DHRS4 or CBR1 or CBR3. PMID 7929234, 1326548.
- leukotriene B4 + NAD+ => 12-keto-LTB4 + H+ + NADH in the endoplasmic reticulum. MAR01103 (EC 1.1.1.184), encoded by DHRS4 or CBR1 or CBR3. PMID 9862787, 11368003, 9799565.
- 12-keto-LTB4 + H+ + NADPH + O2 => 12-oxo-20-hydroxy-LTB4 + H2O + NADP+ in the endoplasmic reticulum. MAR01108 (EC 1.14.13.30), encoded by CYP4F11 or CYP4F22 or CYP4F2 or CYP4F8 or CYP4F3. PMID 9799565, 9862787, 11368003.
- 12-oxo-20-hydroxy-LTB4 + H+ + NADPH + O2 => 12-oxo-20-dihydroxy-LTB4 + H2O + NADP+ in the endoplasmic reticulum. MAR01110 (EC 1.14.13.30), encoded by CYP4F11 or CYP4F22 or CYP4F2 or CYP4F8 or CYP4F3. PMID 9799565, 9862787, 11368003.
- 12-oxo-20-dihydroxy-LTB4 + H+ + NADPH + O2 => 12-oxo-20-trihydroxy-LTB4 + H2O + NADP+ in the endoplasmic reticulum. MAR01112 (EC 1.14.13.30), encoded by CYP4F11 or CYP4F22 or CYP4F2 or CYP4F8 or CYP4F3. PMID 9799565, 9862787, 11368003.
- 12-oxo-20-carboxy-LTB4 + H+ + H2O <=> 12-oxo-20-trihydroxy-LTB4 in the endoplasmic reticulum. MAR01115, no gene assigned. PMID 9799565, 9862787, 11368003.
- 12-keto-LTB4 + GSH <=> 12-oxo-c-LTB3 in the endoplasmic reticulum. MAR01121 (EC 2.5.1.18), encoded by MGST1 or GSTO2 or GSTP1 or MGST2 or GSTT2 or GSTZ1 or GSTT2B or GSTM1 or GSTM5 or GSTM3 or MGST3 or PTGES or GSTO1 or HPGDS or GSTM4 or GSTA4 or GSTA3 or GSTA5 or GSTK1 or GSTM2 or GSTA1 or GSTA2. PMID 8244977.
- leukotriene B4 + NADP+ => 12-keto-LTB4 + H+ + NADPH in the peroxisome. MAR01105 (EC 1.1.1.184), encoded by DHRS4 or CBR1 or CBR3. PMID 7929234, 1326548.
- 12-keto-LTB4 + GSH <=> 12-oxo-c-LTB3 in the peroxisome. MAR01122 (EC 2.5.1.18), encoded by MGST1 or GSTO2 or GSTP1 or MGST2 or GSTT2 or GSTZ1 or GSTT2B or GSTM1 or GSTM5 or GSTM3 or MGST3 or PTGES or GSTO1 or HPGDS or GSTM4 or GSTA4 or GSTA3 or GSTA5 or GSTK1 or GSTM2 or GSTA1 or GSTA2. PMID 8244977.
- 10,11-dihydro-12R-hydroxy-LTC4 + NADP+ <=> 12-oxo-c-LTB3 + H+ + NADPH in the peroxisome. MAR01125 (EC 1.1.1.184), encoded by DHRS4 or CBR1 or CBR3. PMID 8244977.
- 12-keto-LTB4 + H+ + NADH => 10,11-dihydro-12-oxo-LTB4 + NAD+ in the peroxisome. MAR01230 (EC 1.3.1.-), encoded by PTGR1 or HSD17B12 or TECRL. PMID 9862787, 8244977.
- 10,11-dihydro-12-oxo-LTB4 + H+ + NADPH => 10,11-dihydro-LTB4 + NADP+ in the peroxisome. MAR01233 (EC 1.1.1.184), encoded by DHRS4 or CBR1 or CBR3. PMID 9862787, 8244977.
- 10,11-dihydro-LTB4-CoA + AMP + PPi <=> 10,11-dihydro-LTB4 + ATP + CoA in the peroxisome. MAR01266 (EC 6.2.1.3), encoded by ACSL4 or ACSBG1 or ACSL3 or ACSBG2 or SLC27A2 or ACSL1 or ACSL6 or ACSL5 or MEIKIN. PMID 9784915.
- 10,11-dihydro-12-epi-LTB4 + NADP+ <=> 10,11-dihydro-12-oxo-LTB4 + H+ + NADPH in the peroxisome. MAR01282 (EC 1.1.1.184), encoded by DHRS4 or CBR1 or CBR3.
- leukotriene B4 + NAD+ => 12-keto-LTB4 + H+ + NADH in the peroxisome. MAR01106 (EC 1.1.1.184), encoded by DHRS4 or CBR1 or CBR3. PMID 9862787, 11368003, 9799565.
- 12-oxo-10,11-dihydro-20-COOH-LTB4 + NADP+ <=> 12-oxo-20-carboxy-LTB4 + H+ + NADPH in the cytosol. MAR01116 (EC 1.1.1.184), encoded by DHRS4 or CBR1 or CBR3. PMID 8244977, 9862787.
- 12-oxo-10,11-dihydro-20-COOH-LTB4 + NADP+ <=> 12-oxo-20-carboxy-LTB4 + H+ + NADPH in the endoplasmic reticulum. MAR01117 (EC 1.1.1.184), encoded by DHRS4 or CBR1 or CBR3. PMID 8244977, 9862787.
- H+ + leukotriene B4 + NADPH + O2 => 20-OH-LTB4 + H2O + NADP+ in the mitochondria. MAR01127 (EC 1.14.13.30), encoded by CYP4F11 or CYP4F22 or CYP4F2 or CYP4F8 or CYP4F3. Closed in the default model.
- 20-OH-LTB4 + NAD+ => 20-oxo-LTB4 + H+ + NADH in the mitochondria. MAR01130 (EC 1.1.1.1), encoded by ADHFE1 or ADH6 or ADH1A or ADH7 or ADH1B or ADH5 or ADH4 or ADH1C. PMID 9862787, 11368003, 9799565. Closed in the default model.
- H+ + leukotriene B4 + NADPH + O2 => 20-OH-LTB4 + H2O + NADP+ in the endoplasmic reticulum. MAR01128 (EC 1.14.13.30), encoded by CYP4F11 or CYP4F22 or CYP4F2 or CYP4F8 or CYP4F3. Closed in the default model.
- 20-OH-LTB4 + NAD+ => 20-oxo-LTB4 + H+ + NADH in the endoplasmic reticulum. MAR01131 (EC 1.1.1.1), encoded by ADHFE1 or ADH6 or ADH1A or ADH7 or ADH1B or ADH5 or ADH4 or ADH1C. PMID 9862787, 11368003, 9799565. Closed in the default model.
- 20-OH-LTB4 + H+ + NADPH + O2 => 20-dihydroxy-LTB4 + H2O + NADP+ in the endoplasmic reticulum. MAR01138 (EC 1.14.13.30), encoded by CYP4F11 or CYP4F22 or CYP4F2 or CYP4F8 or CYP4F3. PMID 9799565, 9862787, 11368003. Closed in the default model.
- 20-dihydroxy-LTB4 => 20-oxo-LTB4 + H2O in the endoplasmic reticulum. MAR01136, no gene assigned. PMID 9799565, 9862787, 11368003. Closed in the default model.
- 20-dihydroxy-LTB4 + H+ + NADPH + O2 => 20-trihydroxy-LTB4 + H2O + NADP+ in the endoplasmic reticulum. MAR01140 (EC 1.14.13.30), encoded by CYP4F11 or CYP4F22 or CYP4F2 or CYP4F8 or CYP4F3. PMID 9799565, 9862787, 11368003. Closed in the default model.
- 20-COOH-LTB4 + 2 H+ + NADH => 20-oxo-LTB4 + H2O + NAD+ in the endoplasmic reticulum. MAR01134 (EC 1.2.1.3), encoded by ALDH3A2 or ALDH2 or ALDH1B1 or ALDH9A1 or ALDH7A1. PMID 9799565, 9862787, 11368003. Closed in the default model.
- 20-COOH-LTB4 + H+ + H2O => 20-trihydroxy-LTB4 in the endoplasmic reticulum. MAR01142, no gene assigned. PMID 9799565, 9862787, 11368003. Closed in the default model.
- 5-oxo-6-trans-LTB4 + H+ + NADPH <=> 6-trans-LTB4 + NADP+ in the cytosol. MAR01146 (EC 1.1.1.184), encoded by DHRS4 or CBR1 or CBR3. PMID 9694844.
- 5-oxo-6-trans-LTB4 + H+ + NADPH <=> 6-trans-LTB4 + NADP+ in the mitochondria. MAR01147 (EC 1.1.1.184), encoded by DHRS4 or CBR1 or CBR3. PMID 9694844.
- 5-oxo-6-trans-LTB4 + H+ + NADPH <=> 6-trans-LTB4 + NADP+ in the peroxisome. MAR01148 (EC 1.1.1.184), encoded by DHRS4 or CBR1 or CBR3. PMID 9694844.
- 5-oxo-6-trans-LTB4 + H+ + NADPH <=> 6,7-dihydro-5-oxo-LTB4 + NADP+ in the cytosol. MAR01149, encoded by CYP3A43 or CYP2D6 or CYP3A5 or CYP2C18 or CYP2E1 or CYP2J2 or CYP19A1 or CYP1B1 or CYP2C9 or CYP2C8 or CYP1A1 or CYP1A2 or CYP4B1 or CYP2U1 or CYP3A4 or CYP3A7 or CYP2S1 or CYP4F11 or CYP4Z1 or CYP4F12 or CYP4X1 or CYP4F8 or CYP2B6 or CYP2F1 or CYP2A13 or CYP2A7 or CYP2A6 or CYP3A7-CYP3A51P.
- 6,7-dihydro-5-oxo-LTB4 + H+ + NADPH <=> 6,7-dihydro-LTB4 + NADP+ in the cytosol. MAR01153 (EC 1.14.14.1), encoded by CYP3A43 or CYP2D6 or CYP3A5 or CYP2C18 or CYP2E1 or CYP2J2 or CYP19A1 or CYP1B1 or CYP2C9 or CYP2C8 or CYP1A1 or CYP1A2 or CYP4B1 or CYP2U1 or CYP3A4 or CYP3A7 or CYP2C19 or CYP2S1 or CYP4F11 or CYP4Z1 or CYP4F12 or CYP4X1 or CYP4F8 or CYP2B6 or CYP2F1 or CYP2A13 or CYP2A7 or CYP2A6 or CYP3A7-CYP3A51P. PMID 9694844.
- 5-oxo-12(R)-hydroxy-eicosa-(8E,10E,14Z)-trienoyl-CoA + AMP + PPi <=> 6,7-dihydro-5-oxo-LTB4 + ATP + CoA in the cytosol. MAR01157 (EC 6.2.1.3), encoded by ACSL4 or ACSBG1 or ACSL3 or ACSBG2 or SLC27A2 or ACSL1 or ACSL6 or ACSL5 or MEIKIN. PMID 9784915.
- 5-oxo-6-trans-LTB4 + H+ + NADPH <=> 6,7-dihydro-5-oxo-LTB4 + NADP+ in the mitochondria. MAR01150, encoded by CYP3A43 or CYP2D6 or CYP3A5 or CYP2C18 or CYP2E1 or CYP2J2 or CYP19A1 or CYP1B1 or CYP2C9 or CYP2C8 or CYP1A1 or CYP1A2 or CYP4B1 or CYP2U1 or CYP3A4 or CYP3A7 or CYP2S1 or CYP4F11 or CYP4Z1 or CYP4F12 or CYP4X1 or CYP4F8 or CYP2B6 or CYP2F1 or CYP2A13 or CYP2A7 or CYP2A6 or CYP3A7-CYP3A51P.
- 6,7-dihydro-5-oxo-LTB4 + H+ + NADPH <=> 6,7-dihydro-LTB4 + NADP+ in the mitochondria. MAR01154 (EC 1.14.14.1), encoded by CYP3A43 or CYP2D6 or CYP3A5 or CYP2C18 or CYP2E1 or CYP2J2 or CYP19A1 or CYP1B1 or CYP2C9 or CYP2C8 or CYP1A1 or CYP1A2 or CYP4B1 or CYP2U1 or CYP3A4 or CYP3A7 or CYP2C19 or CYP2S1 or CYP4F11 or CYP4Z1 or CYP4F12 or CYP4X1 or CYP4F8 or CYP2B6 or CYP2F1 or CYP2A13 or CYP2A7 or CYP2A6 or CYP3A7-CYP3A51P. PMID 9694844.
- 5-oxo-6-trans-LTB4 + H+ + NADPH <=> 6,7-dihydro-5-oxo-LTB4 + NADP+ in the endoplasmic reticulum. MAR01151, encoded by CYP3A43 or CYP2D6 or CYP3A5 or CYP2C18 or CYP2E1 or CYP2J2 or CYP19A1 or CYP1B1 or CYP2C9 or CYP2C8 or CYP1A1 or CYP1A2 or CYP4B1 or CYP2U1 or CYP3A4 or CYP3A7 or CYP2S1 or CYP4F11 or CYP4Z1 or CYP4F12 or CYP4X1 or CYP4F8 or CYP2B6 or CYP2F1 or CYP2A13 or CYP2A7 or CYP2A6 or CYP3A7-CYP3A51P.
- 6,7-dihydro-5-oxo-LTB4 + H+ + NADPH <=> 6,7-dihydro-LTB4 + NADP+ in the endoplasmic reticulum. MAR01155 (EC 1.14.14.1), encoded by CYP3A43 or CYP2D6 or CYP3A5 or CYP2C18 or CYP2E1 or CYP2J2 or CYP19A1 or CYP1B1 or CYP2C9 or CYP2C8 or CYP1A1 or CYP1A2 or CYP4B1 or CYP2U1 or CYP3A4 or CYP3A7 or CYP2C19 or CYP2S1 or CYP4F11 or CYP4Z1 or CYP4F12 or CYP4X1 or CYP4F8 or CYP2B6 or CYP2F1 or CYP2A13 or CYP2A7 or CYP2A6 or CYP3A7-CYP3A51P. PMID 9694844.
- 5-oxo-6-trans-LTB4 + H+ + NADPH <=> 6,7-dihydro-5-oxo-LTB4 + NADP+ in the peroxisome. MAR01152, encoded by CYP3A43 or CYP2D6 or CYP3A5 or CYP2C18 or CYP2E1 or CYP2J2 or CYP19A1 or CYP1B1 or CYP2C9 or CYP2C8 or CYP1A1 or CYP1A2 or CYP4B1 or CYP2U1 or CYP3A4 or CYP3A7 or CYP2S1 or CYP4F11 or CYP4Z1 or CYP4F12 or CYP4X1 or CYP4F8 or CYP2B6 or CYP2F1 or CYP2A13 or CYP2A7 or CYP2A6 or CYP3A7-CYP3A51P.
- 6,7-dihydro-5-oxo-LTB4 + H+ + NADPH <=> 6,7-dihydro-LTB4 + NADP+ in the peroxisome. MAR01156 (EC 1.14.14.1), encoded by CYP3A43 or CYP2D6 or CYP3A5 or CYP2C18 or CYP2E1 or CYP2J2 or CYP19A1 or CYP1B1 or CYP2C9 or CYP2C8 or CYP1A1 or CYP1A2 or CYP4B1 or CYP2U1 or CYP3A4 or CYP3A7 or CYP2C19 or CYP2S1 or CYP4F11 or CYP4Z1 or CYP4F12 or CYP4X1 or CYP4F8 or CYP2B6 or CYP2F1 or CYP2A13 or CYP2A7 or CYP2A6 or CYP3A7-CYP3A51P. PMID 9694844.
- 5-oxo-12(R)-hydroxy-eicosa-(8E,10E,14Z)-trienoyl-CoA + AMP + PPi => 6,7-dihydro-5-oxo-LTB4 + ATP + CoA in the mitochondria. MAR01158 (EC 6.2.1.3), encoded by ACSL4 or ACSBG1 or ACSL3 or ACSBG2 or SLC27A2 or ACSL1 or ACSL6 or ACSL5 or MEIKIN. PMID 9784915. Closed in the default model.
- 5-oxo-12(R)-hydroxy-eicosa-(8E,10E,14Z)-trienoyl-CoA + AMP + PPi => 6,7-dihydro-5-oxo-LTB4 + ATP + CoA in the endoplasmic reticulum. MAR01159 (EC 6.2.1.3), encoded by ACSL4 or ACSBG1 or ACSL3 or ACSBG2 or SLC27A2 or ACSL1 or ACSL6 or ACSL5 or MEIKIN. PMID 9784915. Closed in the default model.
- 5-oxo-12(R)-hydroxy-eicosa-(8E,10E,14Z)-trienoyl-CoA + AMP + PPi => 6,7-dihydro-5-oxo-LTB4 + ATP + CoA in the peroxisome. MAR01160 (EC 6.2.1.3), encoded by ACSL4 or ACSBG1 or ACSL3 or ACSBG2 or SLC27A2 or ACSL1 or ACSL6 or ACSL5 or MEIKIN. PMID 9784915. Closed in the default model.
- 5-oxo-12(R)-hydroxy-eicosa-(8E,10E,14Z)-trienoyl-CoA + O2 => 5-oxo-12(R)-hydroxy-eicosa-(2E,8E,10E,14Z)-tetraenoyl-CoA + H2O2 in the mitochondria. MAR01161 (EC 1.3.3.6), encoded by ACOX3 or ACOX1. PMID 7649996.
- 5-oxo-12(R)-hydroxy-eicosa-(2E,8E,10E,14Z)-tetraenoyl-CoA + H2O => 3(S),12(R)-dihydroxy-5-oxo-eicosa-(8E,10E,14Z)-trienoyl-CoA in the mitochondria. MAR01163 (EC 4.2.1.17), encoded by HADHA and EHHADH and ECHS1. PMID 7649996.
- 3(S),12(R)-dihydroxy-5-oxo-eicosa-(8E,10E,14Z)-trienoyl-CoA + NAD+ => 3,5-dioxo-12(R)-hydroxy-eicosa-(8E,10E,14Z)-trienoyl-CoA + H+ + NADH in the mitochondria. MAR01165 (EC 1.1.1.35, 1.1.1.211), encoded by HSD17B10 and HADHA and HADH. PMID 7649996.
- 3,5-dioxo-12(R)-hydroxy-eicosa-(8E,10E,14Z)-trienoyl-CoA + CoA => 3-oxo-10(R)-hydroxy-octadeca-(6E,8E,12Z)-trienoyl-CoA + acetyl-CoA in the mitochondria. MAR01167 (EC 2.3.1.16, 1.1.1.211), encoded by HADHA and HADHB and ACAA2. PMID 7649996.
- 3-oxo-10(R)-hydroxy-octadeca-(6E,8E,12Z)-trienoyl-CoA + H2O => 3-oxo-10(R)-hydroxy-octadeca-(6E,8E,12Z)-trienoate + CoA + H+ in the mitochondria. MAR01170 (EC 3.1.2.2), encoded by ACOT7 or ACOT2 or BAAT or ACOT4 or ACOT1 or ACOT6. PMID 11673457.
- 5-oxo-12(R)-hydroxy-eicosa-(8E,10E,14Z)-trienoyl-CoA + O2 => 5-oxo-12(R)-hydroxy-eicosa-(2E,8E,10E,14Z)-tetraenoyl-CoA + H2O2 in the peroxisome. MAR01162 (EC 1.3.3.6), encoded by ACOX3 or ACOX1. PMID 7649996.
- 5-oxo-12(R)-hydroxy-eicosa-(2E,8E,10E,14Z)-tetraenoyl-CoA + H2O => 3(S),12(R)-dihydroxy-5-oxo-eicosa-(8E,10E,14Z)-trienoyl-CoA in the peroxisome. MAR01164 (EC 4.2.1.17), encoded by HADHA and EHHADH and ECI1 and ECI2. PMID 7649996.
- 3(S),12(R)-dihydroxy-5-oxo-eicosa-(8E,10E,14Z)-trienoyl-CoA + NAD+ => 3,5-dioxo-12(R)-hydroxy-eicosa-(8E,10E,14Z)-trienoyl-CoA + H+ + NADH in the peroxisome. MAR01166 (EC 1.1.1.35, 1.1.1.211), encoded by ACAA1 and EHHADH and HSD17B4. PMID 7649996.
- 3,5-dioxo-12(R)-hydroxy-eicosa-(8E,10E,14Z)-trienoyl-CoA + CoA => 3-oxo-10(R)-hydroxy-octadeca-(6E,8E,12Z)-trienoyl-CoA + acetyl-CoA in the peroxisome. MAR01168 (EC 2.3.1.16), encoded by ACAA1 and MYO5B. PMID 7649996.
- 3-oxo-10(R)-hydroxy-octadeca-(6E,8E,12Z)-trienoyl-CoA + H2O => 3-oxo-10(R)-hydroxy-octadeca-(6E,8E,12Z)-trienoate + CoA + H+ in the peroxisome. MAR01171 (EC 3.1.2.2), encoded by ACOT7 or ACOT2 or BAAT or ACOT4 or ACOT1 or ACOT6. PMID 11673457.
- 5-oxo-(6E)-12-epi-LTB4 <=> 5-oxo-12-HETE in the cytosol. MAR01186, no gene assigned. PMID 1326548, 7929234.
- 5-oxo-(6E)-12-epi-LTB4 + H+ + NADPH <=> 6-trans-12-epi-LTB4 + NADP+ in the cytosol. MAR01190 (EC 1.1.1.184), encoded by DHRS4 or CBR1 or CBR3. PMID 9694844.
- 5-oxo-(6E)-12-epi-LTB4 + H+ + NADPH <=> 6-trans-12-epi-LTB4 + NADP+ in the mitochondria. MAR01191 (EC 1.1.1.184), encoded by DHRS4 or CBR1 or CBR3. PMID 9694844.
- 5-oxo-(6E)-12-epi-LTB4 + H+ + NADPH <=> 6-trans-12-epi-LTB4 + NADP+ in the peroxisome. MAR01192 (EC 1.1.1.184), encoded by DHRS4 or CBR1 or CBR3. PMID 9694844.
- 5-oxo-(6E)-12-epi-LTB4 + H+ + NADPH <=> 6,7-dihydro-5-oxo-12-epi-LTB4 + NADP+ in the cytosol. MAR01193 (EC 1.14.14.1), encoded by CYP3A43 or CYP2D6 or CYP3A5 or CYP2C18 or CYP2E1 or CYP2J2 or CYP19A1 or CYP1B1 or CYP2C9 or CYP2C8 or CYP1A1 or CYP1A2 or CYP4B1 or CYP2U1 or CYP3A4 or CYP3A7 or CYP2C19 or CYP2S1 or CYP4F11 or CYP4Z1 or CYP4F12 or CYP4X1 or CYP4F8 or CYP2B6 or CYP2F1 or CYP2A13 or CYP2A7 or CYP2A6 or CYP3A7-CYP3A51P. PMID 9694844.
- 6,7-dihydro-12-epi-LTB4 + NADP+ <=> 6,7-dihydro-5-oxo-12-epi-LTB4 + H+ + NADPH in the cytosol. MAR01197, no gene assigned.
- 5-oxo-12(S)-hydroxy-eicosa-(8E,10E,14Z)-trienoyl-CoA + AMP + PPi <=> 6,7-dihydro-5-oxo-12-epi-LTB4 + ATP + CoA in the cytosol. MAR01200 (EC 6.2.1.3), encoded by ACSL4 or ACSBG1 or ACSL3 or ACSBG2 or SLC27A2 or ACSL1 or ACSL6 or ACSL5 or MEIKIN. PMID 9784915.
- 5-oxo-(6E)-12-epi-LTB4 + H+ + NADPH <=> 6,7-dihydro-5-oxo-12-epi-LTB4 + NADP+ in the mitochondria. MAR01194 (EC 1.14.14.1), encoded by CYP3A43 or CYP2D6 or CYP3A5 or CYP2C18 or CYP2E1 or CYP2J2 or CYP19A1 or CYP1B1 or CYP2C9 or CYP2C8 or CYP1A1 or CYP1A2 or CYP4B1 or CYP2U1 or CYP3A4 or CYP3A7 or CYP2C19 or CYP2S1 or CYP4F11 or CYP4Z1 or CYP4F12 or CYP4X1 or CYP4F8 or CYP2B6 or CYP2F1 or CYP2A13 or CYP2A7 or CYP2A6 or CYP3A7-CYP3A51P. PMID 9694844.
- 6,7-dihydro-12-epi-LTB4 + NADP+ <=> 6,7-dihydro-5-oxo-12-epi-LTB4 + H+ + NADPH in the mitochondria. MAR01198, no gene assigned.
- 5-oxo-12(S)-hydroxy-eicosa-(8E,10E,14Z)-trienoyl-CoA + AMP + PPi <=> 6,7-dihydro-5-oxo-12-epi-LTB4 + ATP + CoA in the mitochondria. MAR01201 (EC 6.2.1.3), encoded by ACSL4 or ACSBG1 or ACSL3 or ACSBG2 or SLC27A2 or ACSL1 or ACSL6 or ACSL5 or MEIKIN. PMID 9784915.
- 5-oxo-(6E)-12-epi-LTB4 + H+ + NADPH <=> 6,7-dihydro-5-oxo-12-epi-LTB4 + NADP+ in the endoplasmic reticulum. MAR01195 (EC 1.14.14.1), encoded by CYP3A43 or CYP2D6 or CYP3A5 or CYP2C18 or CYP2E1 or CYP2J2 or CYP19A1 or CYP1B1 or CYP2C9 or CYP2C8 or CYP1A1 or CYP1A2 or CYP4B1 or CYP2U1 or CYP3A4 or CYP3A7 or CYP2C19 or CYP2S1 or CYP4F11 or CYP4Z1 or CYP4F12 or CYP4X1 or CYP4F8 or CYP2B6 or CYP2F1 or CYP2A13 or CYP2A7 or CYP2A6 or CYP3A7-CYP3A51P. PMID 9694844.
- 5-oxo-12(S)-hydroxy-eicosa-(8E,10E,14Z)-trienoyl-CoA + AMP + PPi <=> 6,7-dihydro-5-oxo-12-epi-LTB4 + ATP + CoA in the endoplasmic reticulum. MAR01202 (EC 6.2.1.3), encoded by ACSL4 or ACSBG1 or ACSL3 or ACSBG2 or SLC27A2 or ACSL1 or ACSL6 or ACSL5 or MEIKIN. PMID 9784915.
- 5-oxo-(6E)-12-epi-LTB4 + H+ + NADPH <=> 6,7-dihydro-5-oxo-12-epi-LTB4 + NADP+ in the peroxisome. MAR01196 (EC 1.14.14.1), encoded by CYP3A43 or CYP2D6 or CYP3A5 or CYP2C18 or CYP2E1 or CYP2J2 or CYP19A1 or CYP1B1 or CYP2C9 or CYP2C8 or CYP1A1 or CYP1A2 or CYP4B1 or CYP2U1 or CYP3A4 or CYP3A7 or CYP2C19 or CYP2S1 or CYP4F11 or CYP4Z1 or CYP4F12 or CYP4X1 or CYP4F8 or CYP2B6 or CYP2F1 or CYP2A13 or CYP2A7 or CYP2A6 or CYP3A7-CYP3A51P. PMID 9694844.
- 6,7-dihydro-12-epi-LTB4 + NADP+ <=> 6,7-dihydro-5-oxo-12-epi-LTB4 + H+ + NADPH in the peroxisome. MAR01199, no gene assigned.
- 5-oxo-12(S)-hydroxy-eicosa-(8E,10E,14Z)-trienoyl-CoA + AMP + PPi <=> 6,7-dihydro-5-oxo-12-epi-LTB4 + ATP + CoA in the peroxisome. MAR01203 (EC 6.2.1.3), encoded by ACSL4 or ACSBG1 or ACSL3 or ACSBG2 or SLC27A2 or ACSL1 or ACSL6 or ACSL5 or MEIKIN. PMID 9784915.
- 5-oxo-12(S)-hydroxy-eicosa-(8E,10E,14Z)-trienoyl-CoA + O2 => 5-oxo-12(S)-hydroxy-eicosa-(2E,8E,10E,14Z)-tetraenoyl-CoA + H2O2 in the mitochondria. MAR01204 (EC 1.3.3.6), encoded by ACOX3 or ACOX1. PMID 7649996.
- 5-oxo-12(S)-hydroxy-eicosa-(2E,8E,10E,14Z)-tetraenoyl-CoA + H2O => 3(S),12(S)-dihydroxy-5-oxo-eicosa-(8E,10E,14Z)-trienoyl-CoA in the mitochondria. MAR01206 (EC 4.2.1.17), encoded by HADHA and EHHADH and ECHS1. PMID 7649996.
- 3(S),12(S)-dihydroxy-5-oxo-eicosa-(8E,10E,14Z)-trienoyl-CoA + NAD+ => 3,5-dioxo-12(S)-hydroxy-eicosa-(8E,10E,14Z)-trienoyl-CoA + H+ + NADH in the mitochondria. MAR01208 (EC 1.1.1.35, 1.1.1.211), encoded by HSD17B10 and HADHA and HADH. PMID 7649996.
- 3,5-dioxo-12(S)-hydroxy-eicosa-(8E,10E,14Z)-trienoyl-CoA + CoA => 3-oxo-10(S)-hydroxy-octadeca-(6E,8E,12Z)-trienoyl-CoA + acetyl-CoA in the mitochondria. MAR01210 (EC 2.3.1.16, 1.1.1.211), encoded by HADHA and HADHB and ACAA2. PMID 7649996.
- 3-oxo-10(S)-hydroxy-octadeca-(6E,8E,12Z)-trienoyl-CoA + H2O => 3-oxo-10(S)-hydroxy-octadeca-(6E,8E,12Z)-trienoate + CoA + H+ in the mitochondria. MAR01212 (EC 3.1.2.2), encoded by ACOT7 or ACOT2 or BAAT or ACOT4 or ACOT1 or ACOT6. PMID 11673457.
- 5-oxo-12(S)-hydroxy-eicosa-(8E,10E,14Z)-trienoyl-CoA + O2 => 5-oxo-12(S)-hydroxy-eicosa-(2E,8E,10E,14Z)-tetraenoyl-CoA + H2O2 in the peroxisome. MAR01205 (EC 1.3.3.6), encoded by ACOX3 or ACOX1. PMID 7649996.
- 5-oxo-12(S)-hydroxy-eicosa-(2E,8E,10E,14Z)-tetraenoyl-CoA + H2O => 3(S),12(S)-dihydroxy-5-oxo-eicosa-(8E,10E,14Z)-trienoyl-CoA in the peroxisome. MAR01207 (EC 4.2.1.17), encoded by HADHA and EHHADH and ECI1 and ECI2. PMID 7649996.
- 3(S),12(S)-dihydroxy-5-oxo-eicosa-(8E,10E,14Z)-trienoyl-CoA + NAD+ => 3,5-dioxo-12(S)-hydroxy-eicosa-(8E,10E,14Z)-trienoyl-CoA + H+ + NADH in the peroxisome. MAR01209 (EC 1.1.1.35, 1.1.1.211), encoded by ACAA1 and EHHADH and HSD17B4. PMID 7649996.
- 3,5-dioxo-12(S)-hydroxy-eicosa-(8E,10E,14Z)-trienoyl-CoA + CoA => 3-oxo-10(S)-hydroxy-octadeca-(6E,8E,12Z)-trienoyl-CoA + acetyl-CoA in the peroxisome. MAR01211 (EC 2.3.1.16), encoded by ACAA1 and MYO5B. PMID 7649996.
- 3-oxo-10(S)-hydroxy-octadeca-(6E,8E,12Z)-trienoyl-CoA + H2O => 3-oxo-10(S)-hydroxy-octadeca-(6E,8E,12Z)-trienoate + CoA + H+ in the peroxisome. MAR01213 (EC 3.1.2.2), encoded by ACOT7 or ACOT2 or BAAT or ACOT4 or ACOT1 or ACOT6. PMID 11673457.
- 20-COOH-10,11-dihydro-LTB4 + NADP+ => 20-COOH-LTB4 + H+ + NADPH in the mitochondria. MAR01245 (EC 1.1.1.184), encoded by DHRS4 or CBR1 or CBR3. PMID 9862787, 8847485.
- 20-COOH-LTB4 + 2 H+ + NADH => 20-oxo-LTB4 + H2O + NAD+ in the mitochondria. MAR01133 (EC 1.2.1.3), encoded by ALDH3A2 or ALDH2 or ALDH1B1 or ALDH9A1 or ALDH7A1. PMID 9799565, 9862787, 11368003. Closed in the default model.
- 20-COOH-LTB4 + CoA + FAD + H2O + NAD+ => 18-COOH-LTB4 + acetyl-CoA + FADH2 + H+ + NADH in the mitochondria. MAR01247, no gene assigned.
- 20-COOH-LTB4 + ATP + CoA <=> 20-CoA-20-oxo-LTB4 + AMP + PPi in the mitochondria. MAR01249 (EC 6.2.1.3), encoded by ACSL4 or ACSBG1 or ACSL3 or ACSBG2 or SLC27A2 or ACSL1 or ACSL6 or ACSL5 or MEIKIN. PMID 9784915.
- 20-CoA-20-oxo-LTB4 + O2 => (18E)-20-oxo-20-CoA-LTB4 + H2O2 in the mitochondria. MAR01253 (EC 1.3.3.6), encoded by ACOX3 or ACOX1. PMID 12054595.
- (18E)-20-oxo-20-CoA-LTB4 + H2O => 20-CoA-20-oxo-18r-hydroxy-LTB4 in the mitochondria. MAR01255 (EC 4.2.1.17), encoded by HADHA and EHHADH and ECHS1. PMID 12054595.
- 20-CoA-20-oxo-18r-hydroxy-LTB4 + NAD+ => 18,20-dioxo-20-CoA-LTB4 + H+ + NADH in the mitochondria. MAR01257 (EC 1.1.1.35, 1.1.1.211), encoded by HSD17B10 and HADHA and HADH. PMID 12054595.
- 18,20-dioxo-20-CoA-LTB4 + CoA => 18-CoA-18-oxo-dinor-LTB4 + acetyl-CoA in the mitochondria. MAR01259 (EC 2.3.1.16, 1.1.1.211), encoded by HADHA and HADHB and ACAA2. PMID 12054595.
- 18-CoA-18-oxo-dinor-LTB4 + H2O => CoA + H+ + omega-carboxy-trinor-LTB4 in the mitochondria. MAR01261 (EC 3.1.2.2), encoded by ACOT7 or ACOT2 or BAAT or ACOT4 or ACOT1 or ACOT6. PMID 11673457.
- 20-COOH-10,11-dihydro-LTB4 + NADP+ => 20-COOH-LTB4 + H+ + NADPH in the peroxisome. MAR01246 (EC 1.1.1.184), encoded by DHRS4 or CBR1 or CBR3. PMID 9862787, 8847485.
- 20-COOH-LTB4 + ATP + CoA <=> 20-CoA-20-oxo-LTB4 + AMP + PPi in the peroxisome. MAR01251 (EC 6.2.1.3), encoded by ACSL4 or ACSBG1 or ACSL3 or ACSBG2 or SLC27A2 or ACSL1 or ACSL6 or ACSL5 or MEIKIN. PMID 9784915.
- 20-CoA-20-oxo-LTB4 + O2 => (18E)-20-oxo-20-CoA-LTB4 + H2O2 in the peroxisome. MAR01254 (EC 1.3.3.6), encoded by ACOX3 or ACOX1. PMID 12054595.
- (18E)-20-oxo-20-CoA-LTB4 + H2O => 20-CoA-20-oxo-18r-hydroxy-LTB4 in the peroxisome. MAR01256 (EC 4.2.1.17), encoded by HADHA and EHHADH and ECI1 and ECI2. PMID 12054595.
- 20-CoA-20-oxo-18r-hydroxy-LTB4 + NAD+ => 18,20-dioxo-20-CoA-LTB4 + H+ + NADH in the peroxisome. MAR01258 (EC 1.1.1.35, 1.1.1.211), encoded by ACAA1 and EHHADH and HSD17B4. PMID 12054595.
- 18,20-dioxo-20-CoA-LTB4 + CoA => 18-CoA-18-oxo-dinor-LTB4 + acetyl-CoA in the peroxisome. MAR01260 (EC 2.3.1.16), encoded by ACAA1 and MYO5B. PMID 12054595.
- 18-CoA-18-oxo-dinor-LTB4 + H2O => CoA + H+ + omega-carboxy-trinor-LTB4 in the peroxisome. MAR01262 (EC 3.1.2.2), encoded by ACOT7 or ACOT2 or BAAT or ACOT4 or ACOT1 or ACOT6. PMID 11673457.
- 20-COOH-LTB4 + ATP + CoA => 20-CoA-20-oxo-LTB4 + AMP + PPi in the endoplasmic reticulum. MAR01250 (EC 6.2.1.3), encoded by ACSL4 or ACSBG1 or ACSL3 or ACSBG2 or SLC27A2 or ACSL1 or ACSL6 or ACSL5 or MEIKIN. PMID 9784915. Closed in the default model.
- 10,11-dihydro-LTB4-CoA + AMP + PPi => 10,11-dihydro-LTB4 + ATP + CoA in the endoplasmic reticulum. MAR01265 (EC 6.2.1.3), encoded by ACSL4 or ACSBG1 or ACSL3 or ACSBG2 or SLC27A2 or ACSL1 or ACSL6 or ACSL5 or MEIKIN. PMID 9784915. Closed in the default model.
- 10,11-dihydro-LTB4 + H+ + NADPH + O2 => 20-OH-10,11-dihydro-LTB4 + H2O + NADP+ in the endoplasmic reticulum. MAR01235 (EC 1.14.13.30), encoded by CYP4F11 or CYP4F22 or CYP4F2 or CYP4F8 or CYP4F3. PMID 9862787, 8244977. Closed in the default model.
- 20-OH-10,11-dihydro-LTB4 + H+ + NADPH + O2 => 10,11-dihydro-20-dihydroxy-LTB4 + H2O + NADP+ in the endoplasmic reticulum. MAR01237 (EC 1.14.13.30), encoded by CYP4F11 or CYP4F22 or CYP4F2 or CYP4F8 or CYP4F3. PMID 9862787, 8244977.
- 10,11-dihydro-20-dihydroxy-LTB4 + H+ + NADPH + O2 => 10,11-dihydro-20-trihydroxy-LTB4 + H2O + NADP+ in the endoplasmic reticulum. MAR01239 (EC 1.14.13.30), encoded by CYP4F11 or CYP4F22 or CYP4F2 or CYP4F8 or CYP4F3. PMID 9862787, 8244977.
- 10,11-dihydro-LTB4-CoA + O2 => 5(S),12(R)-dihydroxy-eicosa-2,8-trans-6,14-cis-tetraenoyl-CoA + H2O2 in the mitochondria. MAR01270 (EC 1.3.3.6), encoded by ACOX3 or ACOX1. PMID 11368003, 9862787.
- 5(S),12(R)-dihydroxy-eicosa-2,8-trans-6,14-cis-tetraenoyl-CoA + H2O => 3(S),5(S),12(R)-trihydroxy-eicosa-8-trans-6,14-cis-trienoyl-CoA in the mitochondria. MAR01272 (EC 4.2.1.17), encoded by HADHA and EHHADH and ECHS1. PMID 11368003, 9862787.
- 3(S),5(S),12(R)-trihydroxy-eicosa-8-trans-6,14-cis-trienoyl-CoA + NAD+ => 3-oxo-5(S),12(R)-dihydroxy-eicosa-8-trans-6,14-cis-trienoyl-CoA + H+ + NADH in the mitochondria. MAR01274 (EC 1.1.1.35, 1.1.1.211), encoded by HSD17B10 and HADHA and HADH. PMID 11368003, 9862787.
- 3-oxo-5(S),12(R)-dihydroxy-eicosa-8-trans-6,14-cis-trienoyl-CoA + CoA => 3(S),10(R)-OH-octadeca-6-trans-4,12-cis-trienoyl-CoA + acetyl-CoA in the mitochondria. MAR01276 (EC 2.3.1.16, 1.1.1.211), encoded by HADHA and HADHB and ACAA2. PMID 9862787, 11368003.
- 3(S),10(R)-OH-octadeca-6-trans-4,12-cis-trienoyl-CoA + H2O => 3(S),10(R)-OH-octadeca-6-trans-4,12-cis-trienoate + CoA + H+ in the mitochondria. MAR01278 (EC 3.1.2.2), encoded by ACOT7 or ACOT2 or BAAT or ACOT4 or ACOT1 or ACOT6. PMID 11673457.
- 10,11-dihydro-LTB4-CoA + O2 => 5(S),12(R)-dihydroxy-eicosa-2,8-trans-6,14-cis-tetraenoyl-CoA + H2O2 in the peroxisome. MAR01271 (EC 1.3.3.6), encoded by ACOX3 or ACOX1. PMID 11368003, 9862787.
- 5(S),12(R)-dihydroxy-eicosa-2,8-trans-6,14-cis-tetraenoyl-CoA + H2O => 3(S),5(S),12(R)-trihydroxy-eicosa-8-trans-6,14-cis-trienoyl-CoA in the peroxisome. MAR01273 (EC 4.2.1.17), encoded by HADHA and EHHADH and ECI1 and ECI2. PMID 11368003, 9862787.
- 3(S),5(S),12(R)-trihydroxy-eicosa-8-trans-6,14-cis-trienoyl-CoA + NAD+ => 3-oxo-5(S),12(R)-dihydroxy-eicosa-8-trans-6,14-cis-trienoyl-CoA + H+ + NADH in the peroxisome. MAR01275 (EC 1.1.1.35, 1.1.1.211), encoded by ACAA1 and EHHADH and HSD17B4. PMID 11368003, 9862787.
- 3-oxo-5(S),12(R)-dihydroxy-eicosa-8-trans-6,14-cis-trienoyl-CoA + CoA => 3(S),10(R)-OH-octadeca-6-trans-4,12-cis-trienoyl-CoA + acetyl-CoA in the peroxisome. MAR01277 (EC 2.3.1.16), encoded by ACAA1 and MYO5B. PMID 9862787, 11368003.
- 3(S),10(R)-OH-octadeca-6-trans-4,12-cis-trienoyl-CoA + H2O => 3(S),10(R)-OH-octadeca-6-trans-4,12-cis-trienoate + CoA + H+ in the peroxisome. MAR01279 (EC 3.1.2.2), encoded by ACOT7 or ACOT2 or BAAT or ACOT4 or ACOT1 or ACOT6. PMID 11673457.
- 10,11-dihydro-12-epi-LTB4 => 10,11-dihydro-LTB4 in the cytosol. MAR01285, no gene assigned. PMID 9862787, 8244977. Closed in the default model.
- H+ + leukotriene E4 + NADPH + O2 => 20-hydroxy-LTE4 + H2O + NADP+ in the peroxisome. MAR01287 (EC 1.14.13.34), no gene assigned. PMID 12054595.
- 20-hydroxy-LTE4 + NAD+ => 20-oxo-LTE4 + H+ + NADH in the peroxisome. MAR01288 (EC 1.1.1.1), encoded by ADHFE1 or ADH6 or ADH1A or ADH7 or ADH1B or ADH5 or ADH4 or ADH1C. PMID 12054595.
- 20-oxo-LTE4 + H2O + NAD+ => 20-COOH-LTE4 + 2 H+ + NADH in the peroxisome. MAR01289 (EC 1.2.1.3), encoded by ALDH3A2 or ALDH2 or ALDH1B1 or ALDH9A1 or ALDH7A1. PMID 12054595.
- 20-COOH-LTE4-CoA + AMP + PPi <=> 20-COOH-LTE4 + ATP + CoA in the peroxisome. MAR01290 (EC 6.2.1.3), encoded by ACSL4 or ACSBG1 or ACSL3 or ACSBG2 or SLC27A2 or ACSL1 or ACSL6 or ACSL5 or MEIKIN. PMID 9784915.
- 20-COOH-LTE4-CoA + O2 => (18E)-20-oxo-20-CoA-LTE4 + H2O2 in the peroxisome. MAR01291 (EC 1.3.3.6), encoded by ACOX3 or ACOX1. PMID 12054595.
- (18E)-20-oxo-20-CoA-LTE4 + H2O => 18(R)-hydroxy-20-oxo-20-CoA-LTE4 in the peroxisome. MAR01292 (EC 4.2.1.17), encoded by HADHA and EHHADH and ECI1 and ECI2. PMID 12054595.
- 18(R)-hydroxy-20-oxo-20-CoA-LTE4 + NAD+ => 20-COOH-18-oxo-LTE4-CoA + H+ + NADH in the peroxisome. MAR01293 (EC 1.1.1.35, 1.1.1.211), encoded by ACAA1 and EHHADH and HSD17B4. PMID 12054595, 12054595.
- 20-COOH-18-oxo-LTE4-CoA + CoA => acetyl-CoA + omega-COOH-dinor-LTE4-CoA in the peroxisome. MAR01294 (EC 2.3.1.16), encoded by ACAA1 and MYO5B. PMID 12054595.
- 18-COOH-LTE4 + CoA + H+ <=> H2O + omega-COOH-dinor-LTE4-CoA in the peroxisome. MAR01295 (EC 3.1.2.2), encoded by ACOT7 or ACOT2 or BAAT or ACOT4 or ACOT1 or ACOT6. PMID 11673457.
- O2 + omega-COOH-dinor-LTE4-CoA => 18-COOH-(16E)-dinor-LTE5-CoA + H2O2 in the peroxisome. MAR01296 (EC 1.3.3.6), encoded by ACAA1 or ACOX3 or ACOX1 or ACOX2. PMID 12054595.
- 18-COOH-(15E)-dinor-LTE4-CoA + NADP+ <=> 18-COOH-(16E)-dinor-LTE5-CoA + H+ + NADPH in the peroxisome. MAR01297 (EC 1.3.1.34), encoded by DECR1 or DECR2. PMID 12054595.
- 16e-18-oxo-18-CoA-dinor-LTE4 <=> 18-COOH-(15E)-dinor-LTE4-CoA in the peroxisome. MAR01298 (EC 5.3.3.8), encoded by HADHA and EHHADH and ECI1 and ECI2. PMID 12054595.
- 16e-18-oxo-18-CoA-dinor-LTE4 + H2O => 16(S)-hydroxy-18-oxo-18-CoA-LTE4 in the peroxisome. MAR01299 (EC 4.2.1.17), encoded by HADHA and EHHADH and ECI1 and ECI2. PMID 12054595.
- 16(S)-hydroxy-18-oxo-18-CoA-LTE4 + NAD+ => 16,18-oxo-18-CoA-dinor-LTE4 + H+ + NADH in the peroxisome. MAR01300 (EC 1.1.1.35, 1.1.1.211), encoded by ACAA1 and EHHADH and HSD17B4. PMID 12054595, 12054595.
- 16e-18-oxo-18-CoA-dinor-LTE4 + CoA + H2O => acetyl-CoA + 5 H+ + omega-COOH-tetranor-LTE3-CoA in the peroxisome. MAR01301 (EC 2.3.1.16), encoded by ACAA1 and MYO5B.
- 3 H+ + O2 + omega-COOH-tetranor-LTE3-CoA => (13E)-tetranor-16-oxo-16-CoA-LTE4 + H2O2 in the peroxisome. MAR01303 (EC 1.3.3.6), encoded by ACOX3 or ACOX1.
- (13E)-tetranor-16-oxo-16-CoA-LTE4 + H2O => (13E)-tetranor-16-carboxy-LTE4 + CoA + H+ in the peroxisome. MAR01304 (EC 3.1.2.2), encoded by ACOT7 or ACOT2 or BAAT or ACOT4 or ACOT1 or ACOT6. PMID 11673457.

Subsystem: Leukotriene metabolism